Thiamin biosynthesis in an organism or community that the file does not name
Subsystem of TBhypometabat3180Balanced (celawson87/reverseEcology), a genome-scale metabolic model of an organism or community that the file does not name. It holds 4 reactions and 3 genes.

1. glycine oxidase (rxn07295), EC 1.4.3.19
   Glycine + O2 => H+ + Iminoglycine + H2O2  (cytoplasm)
   Genes: kb|g.234898.CDS.587

2. 2-Methyl-4-amino-5-hydroxymethylpyrimidine-diphosphate:4-methyl-5- (rxn02305), EC 2.5.1.3
   H+ + 4-Methyl-5--2-phosphoethyl-thiazole + 4-Amino-2-methyl-5-diphosphomethylpyrimidine <=> PPi + Thiamine phosphate  (cytoplasm)
   Genes: kb|g.234898.CDS.372

3. ATP:thiamin-phosphate phosphotransferase (rxn00438), EC 2.7.4.16
   ATP + Thiamine phosphate <=> ADP + TPP  (cytoplasm)
   Genes: kb|g.234898.CDS.901

4. Aminoacetic acid:oxygen oxidoreductase (deaminating) (rxn00269), EC 1.4.3.3, 1.4.3.19
   Glycine + H2O + O2 => Glyoxalate + NH3 + H2O2  (cytoplasm)
   Genes: kb|g.234898.CDS.587

Genes: kb|g.234898.CDS.587, kb|g.234898.CDS.372, kb|g.234898.CDS.901